Alanine, aspartate and glutamate metabolism in Saccharomyces cerevisiae S288C
Subsystem of The Consensus Genome-Scale Metabolic Model of Yeast (hongzhonglu/digital_cell_course), a genome-scale metabolic model of Saccharomyces cerevisiae S288C. It holds 11 reactions and 12 genes.

- 2-oxoglutarate + L-aspartate <=> L-glutamate + oxaloacetate in the peroxisome. aspartate transaminase (EC 2.6.1.1), encoded by AAT2. PMID 9288922. KEGG R00355; MetaNetX MNXR96079.
- 2-oxoglutarate + L-alanine <=> L-glutamate + pyruvate in the mitochondrion. L-alanine transaminase (EC 2.6.1.2), encoded by ALT1. KEGG R00258; MetaNetX MNXR95698.
- H2O + 2-Oxoglutaramate <=> 2-oxoglutarate + ammonium in the cytoplasm. Monoamide of a dicarboxylic acid amidohydrolase (EC 3.5.1.3), encoded by NIT3. KEGG R03804; MetaNetX MNXR108439. added after new annotation (PR #142)
- 2-oxoglutarate + gamma-aminobutyrate => L-glutamate + succinic semialdehyde in the cytoplasm. 4-aminobutyrate transaminase (EC 2.6.1.19), encoded by UGA1. PMID 10590462. KEGG R01648; MetaNetX MNXR95186.
- 2-oxoglutarate + L-aspartate <=> L-glutamate + oxaloacetate in the cytoplasm. aspartate transaminase (EC 2.6.1.1), encoded by AAT2. PMID 1859361. KEGG R00355; MetaNetX MNXR96079.
- H2O + L-glutamate + NAD => 2-oxoglutarate + ammonium + H+ + NADH in the cytoplasm. glutamate dehydrogenase (NAD) (EC 1.4.1.2), encoded by GDH2. PMID 14554197. KEGG R00243; MetaNetX MNXR100085.
- 2-oxoglutarate + ammonium + H+ + NADPH => H2O + L-glutamate + NADP(+) in the cytoplasm. glutamate dehydrogenase (NADP) (EC 1.4.1.4), encoded by GDH3 or GDH1. KEGG R00248; MetaNetX MNXR100086.
- ammonium + ATP + L-glutamate => ADP + H+ + L-glutamine + phosphate in the cytoplasm. glutamine synthetase (EC 6.3.1.2), encoded by GLN1. PMID 9611819. KEGG R00253; MetaNetX MNXR100024.
- ATP + H2O + L-aspartate + L-glutamine => AMP + diphosphate + H+ + L-asparagine + L-glutamate in the cytoplasm. asparagine synthase (glutamine-hydrolysing) (EC 6.3.5.4), encoded by ASN2 or ASN1. PMID 9881155. KEGG R00578; MetaNetX MNXR96059.
- 2-oxoglutarate + H+ + L-glutamine + NADH => 2 L-glutamate + NAD in the cytoplasm. glutamate synthase (NADH2) (EC 1.4.1.14), encoded by GLT1. PMID 9657994. KEGG R00093; MetaNetX MNXR100289.
- H2O + NADP(+) + succinic semialdehyde => 2 H+ + NADPH + succinate in the cytoplasm. succinate-semialdehyde dehydrogenase (NADP) (EC 1.2.1.16), encoded by UGA2. PMID 11031268. KEGG R00714; MetaNetX MNXR104541.